Folate metabolism in Streptococcus agalactiae MRI Z1 206
Subsystem of AGORA2 Streptococcus agalactiae MRI Z1 206, a genome-scale metabolic model of Streptococcus agalactiae MRI Z1 206, version 2.01. It holds 28 reactions and 27 genes.

1. 4-amino-4-deoxychorismate synthase (ADCS), EC 2.6.1.85
   chorismate + L-glutamine => 4-amino-4-deoxychorismate + L-glutamate  (cytosol)
   Genes: 1154843.3.365_22.peg or 1154843.3.516_21.peg

2. 4-aminobenzoate synthase (ADCL), EC 4.1.3.38
   4-amino-4-deoxychorismate => 4-Aminobenzoate + H+ + Pyruvate  (cytosol)
   Genes: 1154843.3.365_22.peg

3. dihydropteroate synthase (DHPS), EC 2.5.1.15
   2-Amino-4-hydroxy-6-hydroxymethyl-7,8-dihydropteridine + 4-Aminobenzoate => Dihydropteroate + H2O  (cytosol)
   Genes: (SAG0119_RS0109540 or folP [WP_000690157.1]) or aroA [WP_000772014.1]

4. dihydrofolate synthase (DHFS), EC 6.3.2.12
   ATP + Dihydropteroate + L-glutamate => ADP + 7,8-Dihydrofolate + H+ + phosphate  (cytosol)
   Genes: 1154843.3.1885_11_19.peg

5. dihydrofolate reductase (DHFOR2), EC 1.5.1.3
   7,8-Dihydrofolate + NADP+ <=> Folate + NADPH  (cytosol)
   Genes: WP_000358401.1 or SAG0119_RS0107425 or QOR44_RS06445 [WP_000166043.1]

6. Dihydrofolate Reductase (DHFR), EC 1.5.1.3
   7,8-Dihydrofolate + H+ + NADPH <=> NADP+ + 5,6,7,8-Tetrahydrofolate  (cytosol)
   Genes: 1154843.3.1473_12.peg

7. 5-Formyltetrahydrofolate:L-glutamate N-formiminotransferase (5MTHFGLUNFT)
   5-formyltetrahydrofolate(2-) + L-glutamate <=> H+ + N-Formyl-L-glutamate + 5,6,7,8-Tetrahydrofolate  (cytosol)
   Genes: SAG0119_RS0108910 or fmt [WP_000163893.1]

8. TetrahydrofolateL-glutamate gamma-ligase (ADP-forming) (FPGS_tm), EC 6.3.2.17
   ATP + L-glutamate + 5,6,7,8-Tetrahydrofolate => ADP + H+ + phosphate + Tetrahydrofolyl-[Glu](2)  (cytosol)
   Genes: 1154843.3.1885_11_19.peg

9. Formate-Tetrahydrofolate Ligase (FTHFL), EC 6.3.2.17
   ATP + Formate + 5,6,7,8-Tetrahydrofolate => 10-Formyltetrahydrofolate + ADP + phosphate  (cytosol)
   Genes: WP_000845309.1 or SAG0119_RS0109825

10. Folylpolyglutamate Synthetase (10Fthf) (FPGS7), EC 6.3.2.17
   10-Formyltetrahydrofolate + ATP + 4 L-glutamate => 10-formyltetrahydrofolate-[Glu](5) + ADP + 3 H2O + H+ + phosphate  (cytosol)
   Genes: (SAG0119_RS0109530 or WP_000222113.1) and SAG0119_RS0109530

11. Methenyltetrahydrofolate Cyclohydrolase (MTHFC), EC 3.5.4.9
   H2O + 5,10-Methenyltetrahydrofolate <=> 10-Formyltetrahydrofolate + H+  (cytosol)
   Genes: (SAG0119_RS0109825 or WP_000845309.1) or (SAG0119_RS0102745 and SAG0119_RS0102745)

12. Glutamate formiminotransferase (EC 2.1.2.5) @ Glutamate formyltransferase (GLUFORT)
   5-Formiminotetrahydrofolate + L-glutamate <=> N-Formimidoyl-L-glutamate + H+ + 5,6,7,8-Tetrahydrofolate  (cytosol)
   Genes: SAG0119_RS0108910 or fmt [WP_000163893.1]

13. Glycine Cleavage System (GLYCL), EC 2.1.2.10
   Glycine + NAD+ + 5,6,7,8-Tetrahydrofolate => CO2 + 5,10-Methylenetetrahydrofolate + NADH + Ammonium  (cytosol)
   Genes: WP_000685111.1 or SAG0119_RS0107665

14. methylenetetrahydrofolate reductase NADPH2 (METFR), EC 1.5.1.20
   5-Methyltetrahydrofolate + NADP+ <=> 2 H+ + 5,10-Methylenetetrahydrofolate + NADPH  (cytosol)
   Genes: SAG0119_RS0102235

15. Methylenetetrahydrofolate Dehydrogenase (NADP) (MTHFD), EC 1.5.1.5
   5,10-Methylenetetrahydrofolate + NADP+ <=> 5,10-Methenyltetrahydrofolate + NADPH  (cytosol)
   Genes: SAG0119_RS0102745 and SAG0119_RS0102745

16. aminomethyltransferase (FOMETR)
   5-formyltetrahydrofolate(2-) + H+ <=> H2O + 5,10-Methenyltetrahydrofolate  (cytosol)
   Genes: SAG0119_RS0107665 or WP_000685111.1

17. rxn03005 (THFHL)
   N2-Formyl-N1-(5-phospho-D-ribosyl)glycinamide + 2 H+ + 5,6,7,8-Tetrahydrofolate <=> N1-(5-Phospho-D-ribosyl)glycinamide + H2O + 5,10-Methenyltetrahydrofolate  (cytosol)
   Genes: WP_000685111.1 or SAG0119_RS0107665

18. dihydropteroate synthase (FOLD3), EC 2.5.1.15
   2-Amino-4-hydroxy-6-hydroxymethyl-7,8-dihydropteridine diphosphate + 4-Aminobenzoate => Dihydropteroate + Diphosphate  (cytosol)
   Genes: 1154843.3.1887.peg

19. Meso-diaminopimelate D-dehydrogenase (DAPMDH), EC 1.4.1.16
   meso-2,6-Diaminoheptanedioate + H2O + NADP+ <=> H+ + L-2-Amino-6-oxopimelate + NADPH + Ammonium  (cytosol)
   Genes: WP_000200435.1

20. Dihydroneopterin triphosphate pyrophosphatase (DNTPPA), EC 3.6.1.-
   7,8-dihydroneopterin 3-triphosphate(4-) + H2O => Dihydroneopterin monophosphate + H+ + Diphosphate  (cytosol)

21. Dihydroneopterin monophosphate dephosphorylase (DNMPPA), EC 3.6.1.-
   Dihydroneopterin monophosphate + H2O => Dihydroneopterin + phosphate  (cytosol)

22. dihydroneopterin aldolase (DHNPA), EC 4.1.2.25
   Dihydroneopterin => 2-Amino-4-hydroxy-6-hydroxymethyl-7,8-dihydropteridine + glycolaldehyde  (cytosol)
   Genes: 1154843.3.1888_7.peg

23. 2-amino-4-hydroxy-6-hydroxymethyldihydropteridine diphosphokinase (HPPK), EC 2.7.6.3
   2-Amino-4-hydroxy-6-hydroxymethyl-7,8-dihydropteridine + ATP => 2-Amino-4-hydroxy-6-hydroxymethyl-7,8-dihydropteridine diphosphate + AMP + H+  (cytosol)
   Genes: 1154843.3.1889.peg

24. 5-Formethyltetrahydrofolate Cyclo-Ligase (FTHFCL), EC 6.3.3.2
   5-formyltetrahydrofolate(2-) + ATP => ADP + 5,10-Methenyltetrahydrofolate + phosphate  (cytosol)
   Genes: WP_000412413.1 or SAG0119_RS0101745

25. GTP 7, 8-8, 9-Dihydrolase (r0120), EC 3.5.4.16
   GTP + H2O => Formamidopyrimidine nucleoside triphosphate  (cytosol)
   Genes: SAG0119_RS0109535

26. Formamidopyrimidine Nucleoside Triphosphate 7, 8-8, 9-Dihydrolase (r0775), EC 3.5.4.16
   Formamidopyrimidine nucleoside triphosphate + H2O => 2,5-Diaminopyrimidine nucleoside triphosphate + Formate + H+  (cytosol)
   Genes: SAG0119_RS0109535

27. GTP 7, 8-8, 9-Dihydrolase (r0777), EC 3.5.4.16
   2,5-Diaminopyrimidine nucleoside triphosphate => 2,5-Diamino-6-(5-triphosphoryl-3,4-trihydroxy-2-oxopentyl)- amino-4-oxopyrimidine  (cytosol)
   Genes: SAG0119_RS0109535

28. 2-Amino-4-Hydroxy-6- (Erythro-1, 2, 3-Trihydroxypropyl) Dihydropteridine Triphosphate 7, 8-8, 9-Dihydrolase (r0708), EC 3.5.4.16
   7,8-dihydroneopterin 3-triphosphate(4-) + H2O => 2,5-Diamino-6-(5-triphosphoryl-3,4-trihydroxy-2-oxopentyl)- amino-4-oxopyrimidine  (cytosol)
   Genes: SAG0119_RS0109535

Genes: SAG0119_RS0108910, fmt, 1154843.3.365_22.peg, 1154843.3.516_21.peg, WP_000200435.1, WP_000358401.1, SAG0119_RS0107425, QOR44_RS06445, 1154843.3.1473_12.peg, 1154843.3.1885_11_19.peg, 1154843.3.1888_7.peg, SAG0119_RS0109540, folP, aroA, 1154843.3.1887.peg, SAG0119_RS0107665, WP_000685111.1, SAG0119_RS0109530, WP_000222113.1, WP_000412413.1, SAG0119_RS0101745, WP_000845309.1, SAG0119_RS0109825, 1154843.3.1889.peg, SAG0119_RS0102235, SAG0119_RS0102745, SAG0119_RS0109535